Streptomycin biosynthesis - Streptomyces sp. CCM_MD2014
KEGG pathway strd00521
Organism: Streptomyces sp. CCM_MD2014 (Prokaryotes > Bacteria > Actinomycetota > Streptomyces)
Genes are placed on KEGG's reference pathway by orthology. The organism may not use every step.
Class: Metabolism > Biosynthesis of other secondary metabolites

dTDP-L-Rha biosynthesis, Glc-1P => dTDP-L-Rha (module M00793, partly present):
(1) D-Glucose 1-phosphate => dTDP-glucose. dTTP + D-Glucose 1-phosphate <=> Diphosphate + dTDP-glucose (R02328, EC 2.7.7.24). Catalysed by glucose-1-phosphate thymidylyltransferase: NI25_08065.
(2) dTDP-glucose => dTDP-4-oxo-6-deoxy-D-glucose. dTDP-glucose <=> dTDP-4-oxo-6-deoxy-D-glucose + H2O (R06513, EC 4.2.1.46). Catalysed by dTDP-glucose 4,6-dehydratase: NI25_08485, NI25_35165, NI25_08070, NI25_02400.
(3) dTDP-4-oxo-6-deoxy-D-glucose <=> dTDP-4-dehydro-beta-L-rhamnose (R06514, EC 5.1.3.13). Catalysed by dTDP-4-dehydrorhamnose 3,5-epimerase: NI25_00730.
(4) dTDP-4-dehydro-beta-L-rhamnose => dTDP-L-rhamnose. Reaction R02777. No gene is listed for this step.

Further reactions:
  D-Glucose 1-phosphate <=> D-Glucose 6-phosphate (R08639, EC 5.4.2.2). Catalysed by phosphoglucomutase: NI25_35495.
  D-Glucose 6-phosphate <=> 1D-myo-Inositol 3-phosphate (R07324, EC 5.5.1.4). Catalysed by myo-inositol-1-phosphate synthase: NI25_05535, NI25_19305.
  1D-myo-Inositol 3-phosphate => myo-Inositol. 1D-myo-Inositol 3-phosphate + H2O <=> myo-Inositol + Orthophosphate (R01187, EC 3.1.3.25). Catalysed by myo-inositol-1(or 4)-monophosphatase: NI25_09925, NI25_01035.
  myo-Inositol => 2,4,6/3,5-Pentahydroxycyclohexanone. myo-Inositol + NAD+ <=> 2,4,6/3,5-Pentahydroxycyclohexanone + NADH + H+ (R01183, EC 1.1.1.18). Catalysed by myo-inositol 2-dehydrogenase / D-chiro-inositol 1-dehydrogenase: NI25_04260, NI25_08015, NI25_34615.
  D-Glucose => D-Glucose 6-phosphate. ATP + D-Glucose <=> ADP + D-Glucose 6-phosphate (R00299, EC 2.7.1.2). Catalysed by glucokinase: NI25_08820, NI25_33800, NI25_28545, NI25_21750, NI25_07990, NI25_34230.
